Glycerophospholipid metabolism in Saccharomyces cerevisiae S288C
Subsystem of Results_151015_negative_control_0.25_iMM904_NADcorrected_1127_FTHFLm (tlawrence3/Tasmanian-Devil), a genome-scale metabolic model of Saccharomyces cerevisiae S288C. It holds 6 reactions and 6 genes.
The model file names no subsystems; reactions are grouped by the subsystem or pathway that their identifiers have in BiGG, VMH, KEGG or MetaCyc, so a group may be only a fragment of its pathway.

1. Ethanolamine kinase (R_ETHAK), EC 2.7.1.82
   ATP + Ethanolamine → ADP + Ethanolamine_phosphate + H  (cytosol)
   Genes: EKI1 [YDR147W]

2. Phosphoethanolamine cytidyltransferase (R_PETHCT), EC 2.7.7.14
   CTP + Ethanolamine_phosphate + H → CDPethanolamine + Diphosphate  (cytosol)
   Genes: ECT1 [YGR007W]

3. Glycerol 3 phosphate dehydrogenase  NAD (R_G3PD1ir), EC 1.1.1.8, 1.1.1.94
   Dihydroxyacetone_phosphate + H + Nicotinamide adenine dinucleotide reduced → Glycerol 3 phosphate + NAD+  (cytosol)
   Genes: GPD1 [YDL022W]

4. Glycerophosphodiester phosphodiesterase (Glycerophosphocholine) (R_GPDDA1), EC 3.1.4.2, 3.1.4.46
   sn Glycero 3 phosphocholine + H2O → Choline + Glycerol 3 phosphate + H  (cytosol)
   Genes: GDE1 [YPL110C]

5. Choline kinase (R_CHOLK), EC 2.7.1.32
   ATP + Choline → ADP + Choline_phosphate + H  (cytosol)
   Genes: CKI1 [YLR133W]

6. Choline phosphate cytididyltransferase (R_CHLPCTD), EC 2.7.7.15
   Choline_phosphate + CTP + H → CDPcholine + Diphosphate  (cytosol)
   Genes: PCT1 [YGR202C]

Genes: PCT1, CKI1, EKI1, GPD1, GDE1, ECT1